# Cardiolipin Biosynthesis CL(16:1(9Z)/18:0/20:5(5Z,8Z,11Z,14Z,17Z)/18:1(9Z)) (SMP0209967)

Organism: Homo sapiens
Category: Metabolite Pathway / Metabolic

## Description
Cardiolipin (CL) is an important component of the inner mitochondrial membrane where it constitutes about 20% of the total lipid composition. It is essential for the optimal function of numerous enzymes that are involved in mitochondrial energy metabolism (Wikipedia). Cardiolipin biosynthesis occurs mainly in the mitochondria, but there also exists an alternative synthesis route for CDP-diacylglycerol that takes place in the endoplasmic reticulum. This second route may supplement this pathway. All membrane-localized enzymes are coloured dark green in the image. First, dihydroxyacetone phosphate (or glycerone phosphate) from glycolysis is used by the cytosolic enzyme glycerol-3-phosphate dehydrogenase [NAD(+)] to synthesize sn-glycerol 3-phosphate. Second, the mitochondrial outer membrane enzyme glycerol-3-phosphate acyltransferase esterifies an acyl-group to the sn-1 position of sn-glycerol 3-phosphate to form 1-acyl-sn-glycerol 3-phosphate (lysophosphatidic acid or LPA). Third, the enzyme 1-acyl-sn-glycerol-3-phosphate acyltransferase converts LPA into phosphatidic acid (PA or 1,2-diacyl-sn-glycerol 3-phosphate) by esterifying an acyl-group to the sn-2 position of the glycerol backbone. PA is then transferred to the inner mitochondrial membrane to continue cardiolipin synthesis. Fourth, magnesium-dependent phosphatidate cytidylyltransferase catalyzes the conversion of PA into CDP-diacylglycerol. Fifth, CDP-diacylglycerol--glycerol-3-phosphate 3-phosphatidyltransferase synthesizes phosphatidylglycerophosphate (PGP). Sixth, phosphatidylglycerophosphatase and protein-tyrosine phosphatase dephosphorylates PGP to form phosphatidylglycerol (PG). Last, cardiolipin synthase catalyzes the synthesis of cardiolipin by transferring a phosphatidyl group from a second CDP-diacylglycerol to PG. It requires a divalent metal cation cofactor.

## References
PMID 16678169, PMID 21173190, PMID 22409430, PMID 18238778, PMID 24549054, PMID 7772607, PMID 14702039, PMID 17974005